SRR9275246.asm1 (Gibbons-Lab/2021_microbiome_course_data): Folate Metabolism
Organism: an organism or community that the file does not name
12 reactions and 12 genes.
The model file names no subsystems; reactions are grouped by the subsystem or pathway that their identifiers have in BiGG, VMH, KEGG or MetaCyc, so a group may be only a fragment of its pathway.

1. Folate reductase, EC 1.5.1.3
   Folate + NADPH + H+ -> 7,8-Dihydrofolate + NADP+  (cytosol)
   Genes: k141_24_118

2. 5 formethyltetrahydrofolate cyclo ligase, EC 6.3.3.2
   5-Formyltetrahydrofolate + ATP -> ADP + 5,10-Methenyltetrahydrofolate + Phosphate  (cytosol)
   Genes: k141_19_95

3. Methenyltetrahydrofolate cyclohydrolase, EC 1.5.1.15, 3.5.4.9
   H2O + 5,10-Methenyltetrahydrofolate <-> 10-Formyltetrahydrofolate + H+  (cytosol)
   Genes: k141_20_38 or k141_30_355

4. Methenyltetrahydrofolate cyclohydrolase, EC 1.5.1.15, 3.5.4.9
   H2O + 5,10-Methenyltetrahydrofolate -> 10-Formyltetrahydrofolate + H+  (cytosol)
   Genes: k141_30_355

5. Methylenetetrahydrofolate dehydrogenase (NADP), EC 1.5.1.5
   5,10-Methylenetetrahydrofolate + NADP+ <-> 5,10-Methenyltetrahydrofolate + NADPH  (cytosol)
   Genes: k141_20_38 or k141_30_355

6. Formate-tetrahydrofolate ligase, EC 6.3.4.3
   ATP + Formate + 5,6,7,8-Tetrahydrofolate -> 10-Formyltetrahydrofolate + ADP + Phosphate  (cytosol)
   Genes: k141_20_38 or k141_30_355

7. Glycolaldehyde dehydrogenase, EC 1.2.1.21
   Glycolaldehyde + H2O + NAD+ -> Glycolate + 2 H+ + NADH  (cytosol)
   Genes: k141_24_18

8. Glycine Cleavage System, EC 1.4.4.2, 1.8.1.4, 2.1.2.10
   Glycine + NAD+ + 5,6,7,8-Tetrahydrofolate -> CO2 + 5,10-Methylenetetrahydrofolate + NADH + Ammonium  (cytosol)
   Genes: k141_30_305 or (k141_19_25 and k141_30_12) or (k141_30_12 and k141_30_305)

9. Methylenetetrahydrofolate dehydrogenase  NAD, EC 1.5.1.15
   5,10-Methylenetetrahydrofolate + NAD+ -> 5,10-Methenyltetrahydrofolate + NADH  (cytosol)
   Genes: k141_30_355

10. 5 10 methylenetetrahydrofolatereductase  NADPH, EC 1.5.1.20
   2 H+ + 5,10-Methylenetetrahydrofolate + NADPH -> 5-Methyltetrahydrofolate + NADP+  (cytosol)
   Genes: k141_9_33

11. 2-amino-4-hydroxy-6-hydroxymethyldihydropteridine diphosphokinase
   2 Amino 4 hydroxy 6 hydroxymethyl 7 8 dihydropteridine + ATP -> 2 Amino 4 hydroxy 6 hydroxymethyl 7 8 dihydropteridine diphosphate + AMP + H+  (cytosol)
   Genes: k141_24_83 or k141_24_84 or k141_24_85

12. Dihydropteroate synthase, EC 2.5.1.15
   2 Amino 4 hydroxy 6 hydroxymethyl 7 8 dihydropteridine diphosphate + 4-Aminobenzoate -> Dihydropteroate + Diphosphate  (cytosol)
   Genes: k141_24_84

Genes: k141_24_84, k141_24_118, k141_19_95, k141_20_38, k141_30_355, k141_24_18, k141_30_305, k141_19_25, k141_30_12, k141_24_83, k141_24_85, k141_9_33